bin12.fa_assembly.RAST.mdl (vicru93/Community-scale-metabolic-modelling-in-AD): methyl-coenzyme M oxidation to CO2
Organism: an organism or community that the file does not name
3 reactions and 7 genes.
The model file names no subsystems; reactions are grouped by the subsystem or pathway that their identifiers have in BiGG, VMH, KEGG or MetaCyc, so a group may be only a fragment of its pathway.

- 5-formyl-H4SPT + Methanofurans => H+ + tetrahydrosarcinapterin + Formyl-methanofurans in the cytosol. FTRMBARK-RXN (EC 2.3.1.-), encoded by bin12.fa_assembly.RAST.CDS.814 and bin12.fa_assembly.RAST.CDS.1693 and bin12.fa_assembly.RAST.CDS.814_mRNA.
- H+ + 1-[4-({(1R)-1-[(6S,7S)-2-amino-5,7-dimethyl-4-oxo-3,4,5,6,7,8-hexahydropteridin-6-yl]ethyl}amino)phenyl]-5-O-[5-O-({[(2S)-4-carboxylato-1-{[(1S)-1,3-dicarboxylatopropyl]amino}-1-oxobutan-2-yl]oxy}phosphinato)-alpha-DD-ribofuranosyl]-1-deoxy-D-ribitol + Oxidized-Factor-F420 <=> 5,10-Methylene-H4SPT + Reduced-Factor-F420 in the cytosol. MERMBARK-RXN (EC 1.5.99.-, 1.5.98.-), encoded by bin12.fa_assembly.RAST.CDS.278_mRNA and bin12.fa_assembly.RAST.CDS.278.
- 2 H+ + 5,10-Methylene-H4SPT + Oxidized-Factor-F420 <=> methenyl-tetrahydrosarcinapterin + Reduced-Factor-F420 in the cytosol. MTDMBARK-RXN (EC 1.5.99.-), encoded by bin12.fa_assembly.RAST.CDS.2474_mRNA and bin12.fa_assembly.RAST.CDS.2474.

Genes: bin12.fa_assembly.RAST.CDS.814, bin12.fa_assembly.RAST.CDS.1693, bin12.fa_assembly.RAST.CDS.814_mRNA, bin12.fa_assembly.RAST.CDS.2474_mRNA, bin12.fa_assembly.RAST.CDS.2474, bin12.fa_assembly.RAST.CDS.278_mRNA, bin12.fa_assembly.RAST.CDS.278